De Novo Triacylglycerol Biosynthesis TG(24:1(15Z)/14:1(9Z)/20:3(8Z,11Z,14Z)) (SMP0037070, PW037972)

Organism: Homo sapiens
Category: Metabolite Pathway / Metabolic

Description
A triglyceride (TG, triacylglycerol, TAG, or triacylglyceride) is an ester derived from glycerol and three fatty acids. Triglycerides are the main constituents of body fat in humans and other animals, as well as vegetable fat. They are also present in the blood to enable the bidirectional transference of adipose fat and blood glucose from the liver, and are a major component of human skin oils. (Wikipedia) De novo biosynthesis of triglycerides is also known as the phosphatidic acid pathway, and it is mainly associated with the liver and adipose tissue. All membrane-localized enzymes are coloured dark green in the image. First, dihydroxyacetone phosphate (or glycerone phosphate) from glycolysis is used by the cytosolic enzyme glycerol-3-phosphate dehydrogenase [NAD(+)] to synthesize sn-glycerol 3-phosphate. Second, the mitochondrial outer membrane enzyme glycerol-3-phosphate acyltransferase esterifies an acyl-group to the sn-1 position of sn-glycerol 3-phosphate to form 1-acyl-sn-glycerol 3-phosphate (lysophosphatidic acid or LPA). The next three steps are localized to the endoplasmic reticulum membrane. The enzyme 1-acyl-sn-glycerol-3-phosphate acyltransferase converts LPA into phosphatidic acid (1,2-diacyl-sn-glycerol 3-phosphate) by esterifying an acyl-group to the sn-2 position of the glycerol backbone. Next, magnesium-dependent phosphatidate phosphatase catalyzes the conversion of phosphatidic acid into diacylglycerol. Last, the enzyme diacylglycerol O-acyltransferase synthesizes triacylglycerol from diacylglycerol and a fatty acyl-CoA.

Steps
1. NADH + Dihydroxyacetone phosphate + Hydrogen Ion => NAD + Glycerol 3-phosphate; catalysed by Glycerol-3-phosphate dehydrogenase [NAD(+)], cytoplasmic (GPD1)
2. Nervonoyl-CoA + Glycerol 3-phosphate => Coenzyme A + LPA(24:1(15Z)/0:0); catalysed by Glycerol-3-phosphate acyltransferase 1, mitochondrial (GPAM)
3. Myristoleoyl-CoA + LPA(24:1(15Z)/0:0) => Coenzyme A + PA(24:1(15Z)/14:1(9Z)); catalysed by 1-acyl-sn-glycerol-3-phosphate acyltransferase alpha (AGPAT1)
4. PA(24:1(15Z)/14:1(9Z)) + Water => DG(24:1(15Z)/14:1(9Z)/0:0) + Phosphate; catalysed by Phosphatidate phosphatase LPIN1 (LPIN1)
5. DG(24:1(15Z)/14:1(9Z)/0:0) + Dihomo-gamma-Linolenoyl-CoA => Coenzyme A + TG(24:1(15Z)/14:1(9Z)/20:3(8Z,11Z,14Z)); catalysed by Diacylglycerol O-acyltransferase 1 (DGAT1)

Linked pathways
Glycolysis via Dihydroxyacetone phosphate

Proteins
Glycerol-3-phosphate acyltransferase 1, mitochondrial (GPAM, Q9HCL2); Glycerol-3-phosphate dehydrogenase [NAD(+)], cytoplasmic (GPD1, P21695); 1-acyl-sn-glycerol-3-phosphate acyltransferase alpha (AGPAT1, Q99943); Diacylglycerol O-acyltransferase 1 (DGAT1, O75907); Phosphatidate phosphatase LPIN1 (LPIN1, Q14693)

Metabolites
Coenzyme A; DG(24:1(15Z)/14:1(9Z)/0:0); Dihomo-gamma-Linolenoyl-CoA; Dihydroxyacetone phosphate; Glycerol 3-phosphate; Hydrogen Ion; LPA(24:1(15Z)/0:0); Myristoleoyl-CoA; NAD; NADH; Nervonoyl-CoA; PA(24:1(15Z)/14:1(9Z)); Phosphate; TG(24:1(15Z)/14:1(9Z)/20:3(8Z,11Z,14Z)); Water

References
PMID 18238778, PMID 21873652, PMID 16214399, PMID 8944226, PMID 24549054, PMID 7772607, PMID 14702039, PMID 17974005